One subsystem of Path2Models BMID000000142148, a genome-scale metabolic model of Shewanella putrefaciens (strain 200): 13 reactions and 13 genes.
The model assigns no subsystems; reactions are grouped by the KEGG pathway of their KEGG reaction, so a group may be only a fragment of its pathway. Arrows are two-way because the pipeline did not curate directions.

- acetate + L-cysteine zwitterion <-> O-acetyl-L-serine zwitterion + hydrogen sulfide in the intracellular. O3-acetyl-L-serine:hydrogen-sulfide 2-amino-2-carboxyethyltransferase (EC 2.5.1.47, 2.5.1.49, 2.5.1.65, 4.2.99.8), encoded by Sput200_1005 or Sput200_2395. KEGG R00897.
- CoA + O-acetyl-L-serine zwitterion <-> acetyl-CoA(4-) + L-serine in the intracellular. acetyl-CoA:L-serine O-acetyltransferase (EC 2.3.1.30), encoded by Sput200_1857. KEGG R00586.
- O-succinyl-L-homoserinate(1-) + hydrogen sulfide <-> homocysteine zwitterion + succinate(2-) in the intracellular. O4-succinyl-L-homoserine:hydrogen sulfide S-(3-amino-3-carboxypropyl)transferase (EC 2.5.1.-, 2.5.1.48, 4.2.99.9), encoded by Sput200_0547. KEGG R01288.
- 3 H2O + 3 NADP(+) + hydrogen sulfide <-> 3 H(+) + 3 NADPH + HSO(3)(-) in the intracellular. hydrogen-sulfide:NADP+ oxidoreductase (EC 1.8.1.2, 1.8.2.2), encoded by Sput200_3172 or Sput200_3173. KEGG R00858.
- H(+) + thioredoxin disulfide + adenosine 3',5'-bisphosphate + HSO(3)(-) <-> thioredoxin + 3'-phosphoadenosine-5'-phosphosulfate in the intracellular. adenosine 3',5'-bisphosphate,sulfite:oxidized-thioredoxin oxidoreductase (3'-phosphoadenosine-5'-phosphosulfate -forming) (EC 1.8.4.8), encoded by Sput200_3171. KEGG R02021.
- H(+) + 3'-phosphoadenosine-5'-phosphosulfate + ADP <-> adenosine 5'-phosphosulfate + ATP in the intracellular. ATP:adenylylsulfate 3'-phosphotransferase (EC 2.7.1.25), encoded by Sput200_3149 or Sput200_0408 or Sput200_1380. KEGG R00509.
- H(+) + ATP + sulfate <-> diphosphate(3-) + adenosine 5'-phosphosulfate in the intracellular. ATP:sulfate adenylyltransferase (EC 2.7.7.4), encoded by Sput200_3151 or Sput200_3152. KEGG R00529.
- H2O + 3'-phosphoadenosine-5'-phosphosulfate <-> adenosine 5'-phosphosulfate + phosphate in the intracellular. 3'-Phospho-5'-adenylyl sulfate 3'-phosphohydrolase (EC 3.1.3.7), encoded by Sput200_0408 or Sput200_1380 or Sput200_3149. KEGG R00508.
- H(+) + sulfate + ADP <-> adenosine 5'-phosphosulfate + phosphate in the intracellular. ADP:sulfate adenylyltransferase (EC 2.7.7.5), encoded by Sput200_3151 or Sput200_3152. KEGG R00530.
- H2O + adenosine 5'-phosphosulfate <-> 2 H(+) + AMP + sulfate in the intracellular. Adenylylsulfate sulfohydrolase (EC 3.6.2.1), encoded by Sput200_3151 or Sput200_3152. KEGG R00531.
- 8 H(+) + 3 reduced ferredoxin + HSO(3)(-) <-> 3 oxidized ferredoxin + 3 H2O + hydrogen sulfide in the intracellular. Hydrogen-sulfide:ferredoxin oxidoreductase (EC 1.8.7.1), encoded by Sput200_3172 or Sput200_3173. KEGG R00859.
- 3 H2O + hydrogen sulfide + an oxidized electron acceptor <-> 6 H(+) + AH2 + HSO(3)(-) in the intracellular. hydrogen-sulfide:acceptor oxidoreductase (EC 1.8.99.1), encoded by Sput200_3172 or Sput200_3173. KEGG R00861.
- CoA + O-succinyl-L-homoserinate(1-) <-> L-homoserine zwitterion + succinyl-CoA(5-) in the intracellular. Succinyl-CoA:L-homoserine O-succinyltransferase (EC 2.3.1.46), encoded by Sput200_1410. KEGG R01777.

Subsystem: Sulfur metabolism